One subsystem of 77095.0 (lanl/friendlyNets), a genome-scale metabolic model of Segatella bryantii: 11 reactions and 9 genes.
The model file names no subsystems; reactions are grouped by the subsystem or pathway that their identifiers have in BiGG, VMH, KEGG or MetaCyc, so a group may be only a fragment of its pathway.

- LL-2,6-Diaminopimelate <-> meso-2,6-Diaminopimelate in the cytosol. LL-2,6-Diaminoheptanedioate 2-epimerase (EC 5.1.1.7), encoded by UKK76445.1.
- UDP-N-acetylmuramoyl-L-alanyl-D-glutamate + ATP + meso-2,6-Diaminopimelate -> UDP-N-acetylmuramoyl-L-alanyl-D-gamma-glutamyl-meso-2-6-diaminopimelate + ADP + Phosphate + H+ in the cytosol. UDP-N-acetylmuramoyl-L-alanyl-D-glutamate:(L)-meso-2,6-diaminoheptanedioate gamma-ligase (ADP-forming) (EC 6.3.2.13), encoded by UKK77188.1.
- ATP + Ala-Ala + UDP-N-acetylmuramoyl-L-alanyl-D-gamma-glutamyl-meso-2-6-diaminopimelate -> ADP + Phosphate + H+ + UDP-N-acetylmuramoyl-L-alanyl-D-glutamyl-6-carboxy-L-lysyl-D-alanyl- D-alanine in the cytosol. UDP-N-acetylmuramoyl-L-alanyl-D-glutamyl-meso-2,6-diaminoheptanedioate:D-alanyl-D-alanine ligase(ADP-forming) (EC 6.3.2.10, 6.3.2.15), encoded by UKK75981.1 or UKK76146.1.
- H2O + NADP + meso-2,6-Diaminopimelate <-> L-2-Amino-6-oxopimelate + NADPH + NH3 + H+ in the cytosol. meso-2,6-diaminoheptanedioate:NADP+ oxidoreductase (deaminating) (EC 1.4.1.16), encoded by UKK75831.1.
- L-2-Amino-6-oxopimelate -> H2O + H+ + tetrahydrodipicolinate in the cytosol. rxn03012 (EC 3.5.99.-), no gene assigned.
- NADP + tetrahydrodipicolinate <-> NADPH + H+ + Dihydrodipicolinate in the cytosol. 2,3,4,5-Tetrahydrodipicolinate:NADP+ oxidoreductase (EC 1.3.1.26), encoded by UKK76254.1.
- H2O + NADP + tetrahydrodipicolinate <-> NADPH + H+ + (2S,4S)-4-Hydroxy-2,3,4,5-tetrahydrodipicolinate in the cytosol. 2,3,4,5-tetrahydrodipicolinate:NADP+ 4-oxidoreductase, encoded by UKK76254.1.
- Pyruvate + L-Aspartate4-semialdehyde <-> (2S,4S)-4-Hydroxy-2,3,4,5-tetrahydrodipicolinate + H2O + H+ in the cytosol. L-aspartate-4-semialdehyde hydro-lyase [adding pyruvate and cyclizing; (2S,4S)-4-hydroxy-2,3,4,5-tetrahydrodipicolinate-forming] (EC 4.3.3.7), encoded by UKK76912.1.
- H2O + NAD + tetrahydrodipicolinate <-> NADH + H+ + (2S,4S)-4-Hydroxy-2,3,4,5-tetrahydrodipicolinate in the cytosol. 2,3,4,5-tetrahydrodipicolinate:NAD+ 4-oxidoreductase (EC 1.17.1.8), encoded by UKK76254.1.
- H+ + meso-2,6-Diaminopimelate -> L-Lysine + CO2 in the cytosol. meso-2,6-diaminoheptanedioate carboxy-lyase (L-lysine-forming) (EC 4.1.1.20), encoded by UKK76806.1.
- 2-Oxoglutarate + LL-2,6-Diaminopimelate -> tetrahydrodipicolinate + H2O + L-Glutamate + H+ in the cytosol. LL-2,6-diaminoheptanedioate:2-oxoglutarate aminotransferase (EC 2.6.1.83), encoded by UKK76444.1.

Subsystem: Lysine biosynthesis